Organism: Saccharomyces cerevisiae S288C
Source: YMDB

## Reactions of these enzymes among the pathway's metabolites
1. PA(12:0/14:1(9Z)) + Hydrogen Ion + Cytidine triphosphate => Pyrophosphate + CDP-DG(12:0/14:1(9Z)); enzyme: Phosphatidate cytidylyltransferase (CDS1), Phosphatidate cytidylyltransferase, mitochondrial (TAM41)
2. CDP-DG(12:0/14:1(9Z)) + Glycerol 3-phosphate => PGP(16:0/16:0) + Hydrogen Ion + Cytidine monophosphate; enzyme: CDP-diacylglycerol--glycerol-3-phosphate 3-phosphatidyltransferase (PGS1)
3. PGP(16:0/16:0) + water => phosphate + PG(16:0/16:0); enzyme: Phosphatidylglycerophosphatase GEP4, mitochondrial (GEP4)
4. PG(16:0/16:0) + CDP-DG(16:1(9Z)/24:1(11Z)) => Cytidine monophosphate + Hydrogen Ion + CL(12:0/14:1(9Z)/16:1(9Z)/24:1(11Z)); enzyme: Cardiolipin synthase (CRD1)
5. CL(12:0/14:1(9Z)/16:1(9Z)/24:1(11Z)) => 1-MLCL(0:0/12:0/14:1(9Z)/16:1(9Z)); enzyme: Cld1p (N1P9W4)
6. 2-MLCL(12:0/14:1(9Z)/16:1(9Z)/0:0) => CL(12:0/14:1(9Z)/16:1(9Z)/24:1(11Z)); enzyme: Taz1p (N1NWI7)

## Proteins
Probable 1-acyl-sn-glycerol-3-phosphate acyltransferase (SLC1, YDL052C, P33333); Glycerol-3-phosphate O-acyltransferase 1 (GPT1, YBL011W, P32784); Glycerol-3-phosphate O-acyltransferase 2 (GPT2, YKR067W, P36148); Lysophospholipid acyltransferase (ALE1, YOR175C, Q08548); CDP-diacylglycerol--glycerol-3-phosphate 3-phosphatidyltransferase (PGS1, YCL004W, P25578); Phosphatidate cytidylyltransferase (CDS1, YBR029C, P38221); Cardiolipin synthase (CRD1, YDL142C, Q07560); Lipase 5 (TGL5, YOR081C, Q12043); Lipase 4 (TGL4, YKR089C, P36165); Phosphatidylglycerophosphatase GEP4, mitochondrial (GEP4, YHR100C, P38812); Taz1p (N1NWI7); Cld1p (N1P9W4); Mitochondrial distribution and morphology protein 35 (MDM35, YKL053C-A, O60200); Mitochondrial distribution and morphology protein 10 (MDM10, YAL010C, P18409); Maintenance of mitochondrial morphology protein 1 (MMM1, YLL006W, P41800); Mitochondrial distribution and morphology protein 34 (MDM34, YGL219C, P53083); Phosphatidate cytidylyltransferase, mitochondrial (TAM41, YGR046W, P53230); Protein UPS1, mitochondrial (UPS1, YLR193C, Q05776); Lysophosphatidic acid:oleoyl-CoA acyltransferase 1 (LOA1, YPR139C, Q06508); Mitochondrial distribution and morphology protein 12 (MDM12, YOL009C, Q92328)

## Metabolites
Coenzyme A; Glycerol 3-phosphate; Pyrophosphate; LPA(16:0/0:0); Cytidine triphosphate; Palmityl-CoA; Dihydroxyacetone phosphate; Cytidine monophosphate; NADPH; NADP; hexadec-2-enoyl-CoA; palmitoyl-CoA; hydron; water; phosphate; PA(16:0/16:1(9Z)); CL(12:0/14:1(9Z)/16:1(9Z)/24:1(11Z)); 1-MLCL(0:0/12:0/14:1(9Z)/16:1(9Z)); 2-MLCL(12:0/14:1(9Z)/16:1(9Z)/0:0); CDP-DG(12:0/14:1(9Z)); CDP-DG(16:1(9Z)/24:1(11Z)); PA(12:0/14:1(9Z)); PGP(16:0/16:0); PG(16:0/16:0); Glycerone phosphate

Pathway: Cardiolipin Biosynthesis CL(12:0/14:1(9Z)/16:1(9Z)/24:1(11Z)) (PW006687)